SRR9220524.asm1 (Gibbons-Lab/2021_microbiome_course_data): Arginine and proline metabolism
Organism: an organism or community that the file does not name
30 reactions and 17 genes.
The model file names no subsystems; reactions are grouped by the subsystem or pathway that their identifiers have in BiGG, VMH, KEGG or MetaCyc, so a group may be only a fragment of its pathway.

- 4-Aminobutanal + H2O + NAD+ => 4-Aminobutanoate + 2 H+ + NADH in the cytosol. Aminobutyraldehyde dehydrogenase (EC 1.2.1.-, 1.2.1.19, 1.2.1.3), encoded by k141_18_19.
- N2-Acetyl-L-ornithine + H2O => Acetate + Ornithine in the cytosol. Acetylornithine deacetylase (EC 3.5.1.14, 3.5.1.16), encoded by k141_7_57 or k141_7_70.
- Carbamoyl phosphate + Ornithine <=> L-Citrulline + H+ + Phosphate in the cytosol. Ornithine carbamoyltransferase (EC 2.1.3.3), encoded by k141_10_230 or k141_51_60 or (k141_10_230 and k141_51_60).
- L-Citrulline + H+ + Phosphate => Carbamoyl phosphate + Ornithine in the cytosol. Ornithine carbamoyltransferase  catabolic, encoded by k141_51_60.
- H+ + Ornithine => CO2 + Putrescine in the cytosol. Ornithine Decarboxylase (EC 4.1.1.17), encoded by k141_65_12.
- Ornithine <=> Ammonium + L-Proline in the cytosol. Ornithine cyclodeaminase (EC 4.3.1.12), no gene assigned.
- L-Proline <=> D-Proline + H+ in the cytosol. PROR, encoded by k141_31_167.
- N2-Acetyl-L-ornithine + 2-Oxoglutarate <=> N-Acetyl-L-glutamate 5-semialdehyde + L-Glutamate in the cytosol. Acetylornithine transaminase (EC 2.6.1.11), no gene assigned.
- N-Acetyl-L-glutamate 5-semialdehyde + H2O => Acetate + L-Glutamate 5-semialdehyde in the cytosol. N-acetylornithine deacetylase, encoded by k141_7_70.
- L-Glutamate 5-semialdehyde => 1-Pyrroline-5-carboxylate + H2O + H+ in the cytosol. L-glutamate 5-semialdehyde dehydratase (spontaneous), spontaneous (no gene).
- 1-Pyrroline-5-carboxylate + 2 H+ + NADPH => NADP+ + L-Proline in the cytosol. Pyrroline-5-carboxylate reductase (EC 1.5.1.2), encoded by k141_11_46.
- 1-Pyrroline-5-carboxylate + 2 H+ + NADH => NAD+ + L-Proline in the cytosol. Pyrroline-5-carboxylate reductase(nadh) (EC 1.5.1.2, 1.5.99.8), encoded by k141_11_46.
- Acetyl-CoA + L-Glutamate => N-Acetyl-L-glutamate + CoA + H+ in the cytosol. N-acetylglutamate synthase (EC 2.3.1.1), encoded by k141_51_74.
- ATP + L-Glutamate => ADP + L-Glutamate 5-phosphate in the cytosol. Glutamate 5-kinase (EC 2.7.2.11), encoded by k141_11_69 or k141_11_70.
- L-Glutamate 5-phosphate + H+ + NADPH => L-Glutamate 5-semialdehyde + NADP+ + Phosphate in the cytosol. Glutamate-5-semialdehyde dehydrogenase (EC 1.2.1.41), encoded by k141_11_70.
- L-Glutamate 5-phosphate + H+ + NADH => L-Glutamate 5-semialdehyde + NAD+ + Phosphate in the cytosol. Glutamate 5 semialdehyde dehydrogenase (EC 1.2.1.41), encoded by k141_11_70.
- 2 ATP + L-Glutamine + H2O + Bicarbonate => 2 ADP + Carbamoyl phosphate + L-Glutamate + 2 H+ + Phosphate in the cytosol. Carbamoyl-phosphate synthase (glutamine-hydrolysing) (EC 6.3.5.5), encoded by k141_31_85 or k141_31_86 or k141_31_87 or k141_31_88 or (k141_31_87 and k141_31_88).
- L 1 Pyrroline 3 hydroxy 5 carboxylate + 2 H+ + NADH => Trans 4 Hydroxy L proline + NAD+ in the cytosol. L hydroxyproline reductase  NAD (EC 1.5.1.12, 1.5.1.2), encoded by k141_11_46.
- L 1 Pyrroline 3 hydroxy 5 carboxylate + 2 H+ + NADPH <=> Trans 4 Hydroxy L proline + NADP+ in the cytosol. L hydroxyproline reductase  NADP (EC 1.5.1.12, 1.5.1.2), encoded by k141_11_46.
- 5-Methylthio-D-ribose + ATP => 5-Methylthio-5-deoxy-D-ribose 1-phosphate + ADP + H+ in the cytosol. 5-methylthioribose kinase (EC 2.7.1.100), no gene assigned.
- 5-Methylthio-5-deoxy-D-ribose 1-phosphate <=> 5-Methylthio-5-deoxy-D-ribulose 1-phosphate in the cytosol. 5-methylthioribose-1-phosphate isomerase (EC 5.3.1.23), no gene assigned.
- 5-Methylthio-5-deoxy-D-ribulose 1-phosphate => 2,3-diketo-5-methylthio-1-phosphopentane + H2O in the cytosol. 5-Methylthio-5-deoxy-D-ribulose 1-phosphate dehydratase (EC 4.2.1.109), no gene assigned.
- L 1 Pyrroline 3 hydroxy 5 carboxylate + NADH + 2 H+ => Trans 4 Hydroxy L proline + NAD+ in the cytosol. PY5CCR, encoded by k141_11_46.
- L 1 Pyrroline 3 hydroxy 5 carboxylate + NADPH + 2 H+ => Trans 4 Hydroxy L proline + NADP+ in the cytosol. PY5CCR2, encoded by k141_11_46.
- L 1 Pyrroline 3 hydroxy 5 carboxylate + 2 H2O + NADP+ => L erythro 4 Hydroxyglutamate + H+ + NADPH in the cytosol. PY5CDHE, no gene assigned.
- 2-Oxoglutarate + L erythro 4 Hydroxyglutamate => 4 Hydroxy 2 oxoglutarate + L-Glutamate in the cytosol. L erythro 4 Hydroxyglutamate2 oxoglutarate aminotransferase (EC 2.6.1.23), encoded by k141_43_146.
- H2O + NAD+ + Succinic semialdehyde => 2 H+ + NADH + Succinate in the cytosol. Succinate-semialdehyde dehydrogenase (NAD) (EC 1.2.1.16, 1.2.1.24), encoded by k141_18_19 or k141_29_76.
- H2O + NADP+ + Succinic semialdehyde => 2 H+ + NADPH + Succinate in the cytosol. Succinate-semialdehyde dehydrogenase (NADP) (EC 1.2.1.16, 1.2.1.79), encoded by k141_18_19 or k141_29_76.
- N(omega)-(L-Arginino)succinate <=> L-Arginine + Fumarate in the cytosol. Argininosuccinate lyase (EC 4.3.2.1), no gene assigned.
- L-Arginine + Pyruvate <=> 2-Oxoarginine + L-Alanine in the cytosol. L Arginine pyruvate transaminase (EC 2.6.1.84), encoded by k141_43_146.

Genes: k141_18_19, k141_51_74, k141_7_57, k141_7_70, k141_43_146, k141_31_85, k141_31_86, k141_31_87, k141_31_88, k141_11_70, k141_11_69, k141_11_46, k141_10_230, k141_51_60, k141_65_12, k141_31_167, k141_29_76